Arginine and proline metabolism in Saccharomyces cerevisiae S288C
Subsystem of Results_151012_glucose_0.25_iMM904_NADcorrected_1127_FTHFLm (tlawrence3/Tasmanian-Devil), a genome-scale metabolic model of Saccharomyces cerevisiae S288C. It holds 15 reactions and 12 genes.
The model file names no subsystems; reactions are grouped by the subsystem or pathway that their identifiers have in BiGG, VMH, KEGG or MetaCyc, so a group may be only a fragment of its pathway.

- N Acetyl L glutamate 5 semialdehyde + L_Glutamate → N2 Acetyl L ornithine + 2_Oxoglutarate in the mitochondrion. Acteylornithine transaminase  irreversible  mitochondrial (EC 2.6.1.11), encoded by ARG8 [YOL140W].
- N2 Acetyl L ornithine + L_Glutamate → N Acetyl L glutamate + Ornithine in the mitochondrion. Ornithine transacetylase  irreversible  mitochondrial (EC 2.3.1.35), encoded by ARG7 [YMR062C].
- N Acetyl L glutamate + ATP → N Acetyl L glutamyl 5 phosphate + ADP in the mitochondrion. Acetylglutamate kinase  mitochondrial (EC 2.7.2.8), encoded by ARG56 [YER069W].
- S Adenosyl L methionine + H → S_Adenosylmethioninamine + CO2 in the cytosol. Adenosylmethionine decarboxylase (EC 4.1.1.50), encoded by SPE2 [YOL052C].
- N_Acetylputrescine + H2O + O2 → Hydrogen_peroxide + N4_Acetylaminobutanal + Ammonium in the cytosol. N acetylputrescine oxygen oxireductase  deaminating (EC 1.4.3.4), no gene assigned.
- H2O + N4_Acetylaminobutanal + NAD+ → 4_Acetamidobutanoate + 2 H + Nicotinamide adenine dinucleotide reduced in the cytosol. N4 AcetylaminobutanalNAD oxidoreductase (EC 1.2.1.3), no gene assigned.
- N omega L Arginino succinate ⇌ L_Arginine + Fumarate in the cytosol. Argininosuccinate lyase (EC 4.3.2.1), encoded by ARG4 [YHR018C].
- 2 ATP + L_Glutamine + H2O + Bicarbonate → 2 ADP + Carbamoyl_phosphate + L_Glutamate + 2 H + Phosphate in the cytosol. Carbamoyl-phosphate synthase (glutamine-hydrolysing) (EC 6.3.5.5), encoded by (CPA2 [YJR109C] and CPA1 [YOR303W]) or URA2 [YJL130C].
- 2 keto 4 methylthiobutyrate + L_Glutamate → 2_Oxoglutarate + L_Methionine in the cytosol. 2-keto-4-methylthiobutyrate transamination (EC 2.6.1.5, 2.6.1.57), no gene assigned.
- 5_Methylthioadenosine + Phosphate → 5 Methylthio 5 deoxy D ribose 1 phosphate + Adenine in the cytosol. 5  methylthioadenosine phosphorylase (EC 2.4.2.28), encoded by MEU1 [YLR017W].
- 5 Methylthio 5 deoxy D ribose 1 phosphate ⇌ 5 Methylthio 5 deoxy D ribulose 1 phosphate in the cytosol. 5-methylthioribose-1-phosphate isomerase (EC 5.3.1.23), no gene assigned.
- 5 Methylthio 5 deoxy D ribulose 1 phosphate → 2 3 diketo 5 methylthio 1 phosphopentane + H2O in the cytosol. 5-Methylthio-5-deoxy-D-ribulose 1-phosphate dehydratase (EC 4.2.1.109), no gene assigned.
- 2 3 diketo 5 methylthio 1 phosphopentane + 3 H2O → 2 keto 4 methylthiobutyrate + Formate + 6 H + Phosphate in the cytosol. 2 3 diketo 5 methylthio 1 phosphopentane degradation reaction, encoded by ADI1 [YMR009W] and UTR4 [YEL038W].
- H + Ornithine → CO2 + Putrescine in the cytosol. Ornithine Decarboxylase (EC 4.1.1.17), encoded by SPE1 [YKL184W].
- Acetyl_CoA + Spermidine → N1_Acetylspermidine + Coenzyme_A + H in the cytosol. Spermidine acetyltransferase (EC 2.3.1.57), no gene assigned.

Genes: ARG56, ARG8, SPE2, ARG4, CPA2, CPA1, URA2, ADI1, UTR4, MEU1, SPE1, ARG7